One subsystem of Model Exported from COBRA Toolbox (emilpaulitz/PCM), a genome-scale metabolic model of an organism or community that the file does not name: 4 reactions and 2 genes.

- O2, oxygen + Pyridoxine phosphate → Pyridoxal phosphate + Hydrogen peroxide in the chloroplast. pyridoxine 5'-phosphate:oxygen oxidoreductase, encoded by ATKyr_1_5G49090. Imported from aragem model, gpr from Uniprot
- H2O, water + O2, oxygen + H+, proton + Pyridoxamine phosphate → Pyridoxal phosphate + Hydrogen peroxide + Ammonia in the chloroplast. pyridoxamine-5'-phosphate:oxygen oxidoreductase (deaminating), encoded by ATKyr_1_5G49090. Imported from aragem model, gpr from Uniprot
- NADP+ + Pyridoxine → NADPH + H+, proton + Pyridoxal in the chloroplast. pyridoxine:NADP+ 4-oxidoreductase, encoded by ATKyr_1_5G52480. Imported from aragem model, gpr from Uniprot
- NADPH + H+, proton + Pyridoxal → NADP+ + Pyridoxine in the chloroplast. pyridoxine:NADP+ 4-oxidoreductase (reversible), encoded by ATKyr_1_5G52480. Imported from aragem model, gpr from Uniprot

Subsystem: MetaCyc:pyridoxal 5'-phosphate salvage II (plants)